One subsystem of SRR9219846.asm1 (Gibbons-Lab/2021_microbiome_course_data), a genome-scale metabolic model of an organism or community that the file does not name: 3 reactions and 5 genes.
The model file names no subsystems; reactions are grouped by the subsystem or pathway that their identifiers have in BiGG, VMH, KEGG or MetaCyc, so a group may be only a fragment of its pathway.

1. Dihydrofolate reductase (NAD+), EC 1.5.1.3
   7,8-Dihydrofolate + H+ + NADH → NAD+ + 5,6,7,8-Tetrahydrofolate  (cytosol)
   Genes: k141_295_63 or k141_90_51

2. Glycine cleavage complex, EC 2.1.2.10
   S Aminomethyldihydrolipoylprotein CH6NS2X + 5,6,7,8-Tetrahydrofolate → Dihydrolipolprotein H2S2X + 5,10-Methylenetetrahydrofolate + Ammonium  (cytosol)
   Genes: k141_146_21 or (k141_146_21 and k141_146_22)

3. FGFT_1
   N1-(5-Phospho-D-ribosyl)glycinamide + H2O + 5,10-Methenyltetrahydrofolate → N2-Formyl-N1-(5-phospho-D-ribosyl)glycinamide + 2 H+ + 5,6,7,8-Tetrahydrofolate  (cytosol)
   Genes: k141_96_1

Subsystem: One carbon pool by folate